Nucleotide sugar metabolism in Staphylococcus epidermidis VCU127
Subsystem of AGORA2 Staphylococcus epidermidis VCU127, a genome-scale metabolic model of Staphylococcus epidermidis VCU127, version 2.01. It holds 4 reactions and 7 genes.

- CDP-3,6-dideoxy-D-glucose ⇌ CDP-3,6-dideoxy-D-mannose in the cytosol. CDP-3,6-dideoxy-D-glucose 2-epimerase, encoded by SEVCU127_RS01910 or wecB.
- ADP + D-Glucose 1-phosphate + proton ⇌ ADP alpha-D-glucoside(2-) + hydrogenphosphate in the cytosol. ADP:glucose-1-phosphate adenylyltransferase, encoded by sat.
- ADP + proton + alpha-D-Ribose 5-phosphate ⇌ ADPribose + hydrogenphosphate in the cytosol. ADP:D-ribose-5-phosphate adenylyltransferase, encoded by SEVCU127_RS07825 or tagD.
- ATP + alpha-D-Ribose 5-phosphate ⇌ ADP + proton + D-Ribose 1,5-bisphosphate in the cytosol. ATP:D-ribose-5-phosphate 1-phosphotransferase, encoded by EQW00_RS04115 or SEVCU127_RS01950.

Genes: SEVCU127_RS01910, wecB, sat, SEVCU127_RS07825, tagD, EQW00_RS04115, SEVCU127_RS01950